# One carbon pool by folate - Pseudomonas aeruginosa PAO1-VE2
KEGG pathway paei00670
Organism: Pseudomonas aeruginosa PAO1-VE2 (Prokaryotes > Bacteria > other Gammaproteobacteria > Pseudomonas)
The steps and any description are KEGG's general ones. This genome's genes are matched to them by orthology.
Class: Metabolism > Metabolism of cofactors and vitamins

Betaine biosynthesis, choline => betaine (module M00555, complete in this genome):
(1) Choline => Betaine aldehyde. Choline + Acceptor <=> Betaine aldehyde + Reduced acceptor (R01025, EC 1.1.99.1). Catalysed by choline dehydrogenase: betA (N296_5557).
(2) Betaine aldehyde => Betaine. Betaine aldehyde + NAD+ + H2O <=> Betaine + NADH + 2 H+ (R02565, EC 1.2.1.8). Catalysed by betaine-aldehyde dehydrogenase: betB (N296_5558). Alternatively: Betaine aldehyde + NADP+ + H2O <=> Betaine + NADPH + 2 H+ (R02566, EC 1.2.1.8). Catalysed by betaine-aldehyde dehydrogenase: betB.

Cysteine biosynthesis, homocysteine + serine => cysteine (module M00338, complete in this genome):
(1) L-Serine + L-Homocysteine => L-Cystathionine. L-Serine + L-Homocysteine <=> L-Cystathionine + H2O (R01290, EC 4.2.1.22). Catalysed by cystathionine beta-synthase: N296_410.
(2) L-Cystathionine => L-Cysteine. L-Cystathionine + H2O <=> L-Cysteine + Ammonia + 2-Oxobutanoate (R01001, EC 4.4.1.1). Catalysed by cystathionine gamma-lyase: metC (N296_411).

Methionine degradation (module M00035, partly present):
(1) L-Methionine => S-Adenosyl-L-methionine. Orthophosphate + Diphosphate + S-Adenosyl-L-methionine <=> ATP + L-Methionine + H2O (R00177, EC 2.5.1.6). Catalysed by S-adenosylmethionine synthetase: metK (N296_559).
(2) S-Adenosyl-L-methionine => S-Adenosyl-L-homocysteine. Reaction R04858. No gene is listed for this step.
(3) S-Adenosyl-L-homocysteine => L-Homocysteine. S-Adenosyl-L-homocysteine + H2O <=> Adenosine + L-Homocysteine (R00192, EC 3.13.2.1). Catalysed by adenosylhomocysteinase: ahcY (N296_443).
(4) L-Serine + L-Homocysteine => L-Cystathionine. Reaction R01290 (N296_410), as in step 1 of module M00338.

C1-unit interconversion, prokaryotes (module M00140, partly present):
(1) Tetrahydrofolate <=> 5,10-Methylenetetrahydrofolate. 5,10-Methylenetetrahydrofolate + Glycine + H2O <=> Tetrahydrofolate + L-Serine (R00945, EC 2.1.2.1). Catalysed by glycine hydroxymethyltransferase: N296_2517, glyA2 (N296_4754), N296_5601.
(2) 5,10-Methylenetetrahydrofolate <=> 5,10-Methenyltetrahydrofolate. 5,10-Methylenetetrahydrofolate + NADP+ <=> 5,10-Methenyltetrahydrofolate + NADPH (R01220, EC 1.5.1.5). Catalysed by methylenetetrahydrofolate dehydrogenase (NADP+) / methenyltetrahydrofolate cyclohydrolase: N296_1844.
(3) 5,10-Methenyltetrahydrofolate <=> 10-Formyltetrahydrofolate. 5,10-Methenyltetrahydrofolate + H2O <=> 10-Formyltetrahydrofolate + H+ (R01655, EC 3.5.4.9). Catalysed by methylenetetrahydrofolate dehydrogenase (NADP+) / methenyltetrahydrofolate cyclohydrolase: N296_1844.
(4) 10-Formyltetrahydrofolate <=> Tetrahydrofolate. Reaction R00943. No gene is listed for this step.

Further reactions:
  5-Methyltetrahydrofolate <=> Tetrahydrofolate. 5-Methyltetrahydrofolate + L-Homocysteine <=> Tetrahydrofolate + L-Methionine (R00946, EC 2.1.1.13). Catalysed by 5-methyltetrahydrofolate--homocysteine methyltransferase: metH (N296_1900).
  Tetrahydrofolate <=> 5,10-Methylenetetrahydrofolate. [Protein]-S8-aminomethyldihydrolipoyllysine + Tetrahydrofolate <=> Dihydrolipoylprotein + 5,10-Methylenetetrahydrofolate + Ammonia (R04125, EC 2.1.2.10). Catalysed by glycine cleavage system T protein (aminomethyltransferase): gcvT (N296_2515), gcvT (N296_5393).
  5,10-Methylenetetrahydrofolate <=> Dihydrofolate. dUMP + 5,10-Methylenetetrahydrofolate <=> Dihydrofolate + dTMP (R02101, EC 2.1.1.45). Catalysed by thymidylate synthase: thyA (N296_351).
  Dihydrofolate <=> Tetrahydrofolate. Tetrahydrofolate + NAD+ <=> Dihydrofolate + NADH + H+ (R00936, EC 1.5.1.3). Catalysed by dihydrofolate reductase: N296_359; dihydromonapterin reductase / dihydrofolate reductase: N296_3559.
  Dihydrofolate <=> Tetrahydrofolate. Tetrahydrofolate + NADP+ <=> Dihydrofolate + NADPH + H+ (R00939, EC 1.5.1.3). Catalysed by dihydrofolate reductase: N296_359; dihydromonapterin reductase / dihydrofolate reductase: N296_3559.
  5,10-Methylenetetrahydrofolate => 5-Methyltetrahydrofolate. 5-Methyltetrahydrofolate + NAD+ <=> 5,10-Methylenetetrahydrofolate + NADH + H+ (R07168, EC 1.5.1.54). Catalysed by methylenetetrahydrofolate reductase (NADH): metF (N296_441).
  5,10-Methenyltetrahydrofolate => Folinic acid. Folinic acid <=> 5,10-Methenyltetrahydrofolate + H2O (R02300, EC 2.1.2.10). Catalysed by glycine cleavage system T protein (aminomethyltransferase): gcvT.
  Folinic acid => 5,10-Methenyltetrahydrofolate. ATP + Folinic acid + H+ <=> ADP + Orthophosphate + 5,10-Methenyltetrahydrofolate (R02301, EC 6.3.3.2). Catalysed by 5-formyltetrahydrofolate cyclo-ligase: N296_5406.
  5,10-Methenyltetrahydrofolate => Tetrahydrofolate. 5'-Phosphoribosylglycinamide + 5,10-Methenyltetrahydrofolate + H2O <=> 5'-Phosphoribosyl-N-formylglycinamide + Tetrahydrofolate (R04326, EC 2.1.2.2). Catalysed by phosphoribosylglycinamide formyltransferase 1: purN (N296_977).
  10-Formyltetrahydrofolate => Tetrahydrofolate. 10-Formyltetrahydrofolate + H2O <=> Formate + Tetrahydrofolate (R00944, EC 3.5.1.10). Catalysed by formyltetrahydrofolate deformylase: purU (N296_4456), N296_5606.
  10-Formyltetrahydrofolate <=> Tetrahydrofolate. 10-Formyltetrahydrofolate + 5'-Phosphoribosylglycinamide <=> Tetrahydrofolate + 5'-Phosphoribosyl-N-formylglycinamide (R04325, EC 2.1.2.2). Catalysed by phosphoribosylglycinamide formyltransferase 1: purN.
  10-Formyltetrahydrofolate <=> Tetrahydrofolate. 10-Formyltetrahydrofolate + 1-(5'-Phosphoribosyl)-5-amino-4-imidazolecarboxamide <=> Tetrahydrofolate + 1-(5'-Phosphoribosyl)-5-formamido-4-imidazolecarboxamide (R04560, EC 2.1.2.3). Catalysed by phosphoribosylaminoimidazolecarboxamide formyltransferase / IMP cyclohydrolase: purH (N296_5024).
  Folate => Tetrahydrofolate. Tetrahydrofolate + 2 NAD+ <=> Folate + 2 NADH + 2 H+ (R00937, EC 1.5.1.3). Catalysed by dihydrofolate reductase: N296_359.
  Folate => Tetrahydrofolate. Tetrahydrofolate + 2 NADP+ <=> Folate + 2 NADPH + 2 H+ (R00940, EC 1.5.1.3). Catalysed by dihydrofolate reductase: N296_359.
  Folate <=> Dihydrofolate. Dihydrofolate + NAD+ <=> Folate + NADH + H+ (R02235, EC 1.5.1.3). Catalysed by dihydrofolate reductase: N296_359.
  Folate <=> Dihydrofolate. Dihydrofolate + NADP+ <=> Folate + NADPH + H+ (R02236, EC 1.5.1.3). Catalysed by dihydrofolate reductase: N296_359.

Other genes on the map:
  gcvP (N296_2518): glycine dehydrogenase [K00281; EC 1.4.4.2]
  gcvP (N296_5391): glycine dehydrogenase [K00281; EC 1.4.4.2]
  lpdA (N296_1632): dihydrolipoyl dehydrogenase [K00382; EC 1.8.1.4]
  lpdA (N296_2323): dihydrolipoyl dehydrogenase [K00382; EC 1.8.1.4]
  lpdA (N296_4998): dihydrolipoyl dehydrogenase [K00382; EC 1.8.1.4]
  gcvH (N296_2519): glycine cleavage system H protein [K02437]
  N296_4962: glycine cleavage H-family protein [K02437]
  gcvH (N296_5392): glycine cleavage system H protein [K02437]

Modules complete in this genome:
  Tetrahydrofolate biosynthesis, GTP => THF (M00126)
  Cysteine biosynthesis, homocysteine + serine => cysteine (M00338)
  Betaine biosynthesis, choline => betaine (M00555)
  Glycine cleavage system (M00621)
